Glycine, serine and threonine metabolism in Nocardia farcinica
Subsystem of KBase model GCF_001182745.1, a genome-scale metabolic model of Nocardia farcinica. It holds 23 reactions and 34 genes.
The model file names no subsystems; reactions are grouped by the subsystem or pathway that their identifiers have in BiGG, VMH, KEGG or MetaCyc, so a group may be only a fragment of its pathway.

1. ATP:L-aspartate 4-phosphotransferase, EC 2.7.2.4
   ATP + L-Aspartate <-> ADP + 4-Phospho-L-aspartate  (cytosol)
   Genes: AMO33_RS19080

2. L-Aspartate-4-semialdehyde:NADP+ oxidoreductase (phosphorylating), EC 1.2.1.11
   NADPH + H+ + 4-Phospho-L-aspartate -> NADP + Phosphate + L-Aspartate4-semialdehyde  (cytosol)
   Genes: AMO33_RS19075

3. L-Homoserine:NAD+ oxidoreductase, EC 1.1.1.3
   NAD + L-Homoserine <-> NADH + H+ + L-Aspartate4-semialdehyde  (cytosol)
   Genes: AMO33_RS15010

4. L-Homoserine:NADP+ oxidoreductase, EC 1.1.1.3
   NADP + L-Homoserine <-> NADPH + H+ + L-Aspartate4-semialdehyde  (cytosol)
   Genes: AMO33_RS15010

5. ATP:(R)-glycerate 3-phosphotransferase, EC 2.7.1.31
   ATP + Glycerate <-> ADP + H+ + 3-Phosphoglycerate  (cytosol)
   Genes: AMO33_RS06520 and AMO33_RS21150

6. 3-Phospho-D-glycerate:NAD+ 2-oxidoreductase, EC 1.1.1.95
   NAD + 3-Phosphoglycerate <-> NADH + H+ + 3-Phosphonooxypyruvate  (cytosol)
   Genes: AMO33_RS27635 and AMO33_RS13415

7. 3-Phosphoserine:2-oxoglutarate aminotransferase, EC 2.6.1.52
   2-Oxoglutarate + phosphoserine <-> L-Glutamate + 3-Phosphonooxypyruvate  (cytosol)
   Genes: AMO33_RS16930

8. Sarcosine:oxygen oxidoreductase (demethylating), EC 1.5.3.1
   H2O + O2 + Sarcosine -> H2O2 + Glycine + Formaldehyde  (cytosol)
   Genes: AMO33_RS09735

9. 5,10-Methylenetetrahydrofolate:glycine hydroxymethyltransferase, EC 2.1.2.1
   H2O + Glycine + 5-10-Methylenetetrahydrofolate <-> L-Serine + Tetrahydrofolate  (cytosol)
   Genes: AMO33_RS24770

10. L-serine hydro-lyase [adding 1-C-(indol-3-yl)glycerol 3-phosphate; L-tryptophan and glyceraldehyde-3-phosphate-forming], EC 4.2.1.20
   L-Serine + Indoleglycerol phosphate -> H2O + L-Tryptophan + Glyceraldehyde3-phosphate  (cytosol)
   Genes: AMO33_RS10990 and AMO33_RS10995

11. S-aminomethyldihydrolipoylprotein:(6S)-tetrahydrofolate aminomethyltransferase (ammonia-forming), EC 2.1.2.10
   Tetrahydrofolate + S-Aminomethyldihydrolipoylprotein -> NH3 + 5-10-Methylenetetrahydrofolate + Dihydrolipolprotein  (cytosol)
   Genes: AMO33_RS11830 and AMO33_RS07850

12. dihydrolipoylprotein:NAD+ oxidoreductase, EC 1.8.1.4
   NAD + Dihydrolipolprotein <-> NADH + H+ + Lipoylprotein  (cytosol)
   Genes: (AMO33_RS22420 and AMO33_RS15430) or (AMO33_RS07825 and AMO33_RS07850) or AMO33_RS07850

13. glycine:lipoylprotein oxidoreductase (decarboxylating and acceptor-aminomethylating), EC 1.4.4.2
   Glycine + H+ + Lipoylprotein -> CO2 + S-Aminomethyldihydrolipoylprotein  (cytosol)
   Genes: AMO33_RS07825

14. glycine:oxygen oxidoreductase (deaminating), EC 1.4.3.19, 1.4.3.2, 1.4.3.3
   H2O + O2 + Glycine -> NH3 + H2O2 + Glyoxalate  (cytosol)
   Genes: AMO33_RS22015

15. L-threonine acetaldehyde-lyase (glycine-forming), EC 4.1.2.5
   L-Threonine <-> Glycine + Acetaldehyde  (cytosol)
   Genes: AMO33_RS10645

16. Aminoacetone:oxygen oxidoreductase(deaminating)(flavin-containing), EC 1.4.3.21, 1.4.3.4
   H2O + O2 + Aminoacetone -> NH3 + H2O2 + 2-Oxopropanal  (cytosol)
   Genes: AMO33_RS06375

17. ATP:L-homoserine O-phosphotransferase, EC 2.7.1.39
   ATP + L-Homoserine <-> ADP + H+ + O-Phospho-L-homoserine  (cytosol)
   Genes: AMO33_RS09210 and AMO33_RS15000

18. O-phospho-L-homoserine phosphate-lyase (adding water;L-threonine-forming), EC 4.2.3.1, 4.2.99.2
   H2O + O-Phospho-L-homoserine -> Phosphate + L-Threonine  (cytosol)
   Genes: AMO33_RS15005

19. L-threonine ammonia-lyase (2-oxobutanoate-forming), EC 4.3.1.19
   L-Threonine -> NH3 + 2-Oxobutyrate  (cytosol)
   Genes: AMO33_RS11280

20. L-Threonine:NAD+ oxidoreductase, EC 1.1.1.103
   NAD + L-Threonine <-> NADH + H+ + L-2-Amino-acetoacetate  (cytosol)
   Genes: AMO33_RS02500

21. O-phospho-L-serine phosphohydrolase, EC 3.1.3.3
   H2O + phosphoserine -> Phosphate + L-Serine  (cytosol)
   Genes: AMO33_RS04150 or (AMO33_RS27300 and AMO33_RS18940 and AMO33_RS17510 and AMO33_RS22890)

22. L-cystathionine cysteine-lyase (deaminating; 2-oxobutanoate-forming), EC 4.4.1.1
   H2O + Cystathionine -> NH3 + L-Cysteine + 2-Oxobutyrate  (cytosol)
   Genes: AMO33_RS24700

23. choline dehydrogenase, EC 1.1.1.1
   NAD + Choline <-> NADH + H+ + Betaine aldehyde  (cytosol)
   Genes: AMO33_RS06380 and AMO33_RS07240 and AMO33_RS23450